alpha-Linolenic acid metabolism in Salmonella typhimurium (strain D23580)
Subsystem of Path2Models BMID000000140886, a genome-scale metabolic model of Salmonella typhimurium (strain D23580). It holds 6 reactions and 6 genes.
The model assigns no subsystems; reactions are grouped by the KEGG pathway of their KEGG reaction, so a group may be only a fragment of its pathway. Arrows are two-way because the pipeline did not curate directions.

1. R07899, EC 2.3.1.16
   CoA + OPC4-3-ketoacyl-CoA <-> acetyl-CoA(4-) + jasmonoyl-CoA  (intracellular)
   Genes: STMMW_24111 or MetaCyc_GH9O_576_MONOMER or MetaCyc_GH9O_4928_MONOMER
   KEGG R07899

2. R07902, EC 3.1.2.20, 3.2.1.-
   H2O + jasmonoyl-CoA <-> H(+) + CoA + (+)-7-iso-jasmonate  (intracellular)
   Genes: MetaCyc_GH9O_3103_MONOMER
   KEGG R07902

3. R07895, EC 2.3.1.16
   CoA + OPC6-3-ketoacyl-CoA <-> acetyl-CoA(4-) + OPC4-CoA  (intracellular)
   Genes: STMMW_24111 or MetaCyc_GH9O_576_MONOMER or MetaCyc_GH9O_4928_MONOMER
   KEGG R07895

4. R07891, EC 2.3.1.16
   CoA + OPC8-3-ketoacyl-CoA <-> acetyl-CoA(4-) + OPC6-CoA  (intracellular)
   Genes: STMMW_24111 or MetaCyc_GH9O_576_MONOMER or MetaCyc_GH9O_4928_MONOMER
   KEGG R07891

5. R07859, EC 3.1.1.4
   alpha-linolenate + 1-acylglycerophosphocholine <-> a 1,2-diacyl-sn-glycero-3-phosphocholine + H2O  (intracellular)
   Genes: STMMW_39281 or MetaCyc_GH9O_4900_MONOMER
   KEGG R07859

6. R07860, EC 3.1.1.32
   2-acylglycerophosphocholine + alpha-linolenate <-> a 1,2-diacyl-sn-glycero-3-phosphocholine + H2O  (intracellular)
   Genes: STMMW_39281
   KEGG R07860